ELEG2014-04.16 (LewisLabUCSD/celegans_reconciliation): pyrimidine metabolism
Organism: an organism or community that the file does not name
54 reactions and 23 genes.

1. Nucleoside diphosphatase  UDP (NDP7_m), EC 3.6.1.6
   UDP + H2O → phosphate + uridine-5-phosphate + H+  (mitochondrion)
   Genes: apy-1

2. Nucleoside diphosphatase  UDP (NDP7_c), EC 3.6.1.6
   UDP + H2O → phosphate + uridine-5-phosphate + H+  (cytosol)
   Genes: (mig-23) or (uda-1)

3. GTP:uridine 5'-phosphotransferase (URIK2_c), EC 2.7.1.48
   uridine + GTP ⇌ H+ + uridine-5-phosphate + GDP  (cytosol)

4. Orotidine-5'-phosphate decarboxylase (OMPDC_c), EC 4.1.1.23
   H+ + orotidine-5-phosphate ⇌ CO2 + uridine-5-phosphate  (cytosol)
   Genes: umps-1

5. Deoxycytidine deaminase (DCYTD_c), EC 3.5.4.14
   H2O + deoxycytidine ⇌ deoxyuridine + ammonia  (cytosol)

6. Deoxyuridine kinase (ATP:Deoxyuridine) (DURIK1_c), EC 2.7.1.21
   deoxyuridine + ATP → 2 H+ + dUMP + ADP  (cytosol)
   Genes: thk-1

7. dUTP nucleotidohydrolase (RXN909_4_c), EC 3.6.1.19
   dUTP + H2O ⇌ dUMP + diphosphate  (cytosol)
   Genes: hap-1

8. URA_PHOSPH_RXN_c
   phosphate + deoxyuridine ⇌ deoxyribose-1-phosphate + uracil  (cytosol)

9. Uridine phosphorylase (PYNP2_c), EC 2.4.2.3
   phosphate + uridine ⇌ Alpha-D-ribose-1-phosphate + uracil  (cytosol)
   Genes: upp-1

10. Cytosine deaminase (CSND_c), EC 3.5.4.1
   H2O + cytosine ⇌ ammonia + uracil  (cytosol)

11. Dihydropyrimidine dehydrogenase (NADP+) (DURAD_c), EC 1.3.1.2
   uracil + NADPH + H+ → dihydrouracil + NADP+  (cytosol)
   Genes: dpyd-1

12. Dihydropyrimidinase (DHPM1_c), EC 3.5.2.2
   H2O + dihydrouracil ⇌ H+ + 3-ureidopropionate  (cytosol)
   Genes: (dhp-2) or (dhp-2) or (dhp-1) or (dhp-1)

13. β-ureidopropionase (UPPN_c), EC 3.5.1.6
   3-ureidopropionate + H2O + H+ ⇌ Beta-alanine + ammonia + CO2  (cytosol)
   Genes: F13H8.7

14. Ribonucleoside-diphosphate reductase (UDP) (RNDR4_c), EC 1.17.4.1
   UDP + 2 a reduced thioredoxin → dUDP + an oxidized thioredoxin + H2O  (cytosol)
   Genes: rnr-1 and rnr-2

15. Nucleoside-diphosphate kinase (ATP:dUDP) (NDPK6_c), EC 2.7.4.6
   dUDP + ATP → H+ + dUTP + ADP  (cytosol)
   Genes: (R05G6.5) or (F55A3.6) or (ndk-1) or (Y48G8AL.15)
   Evidence: PMID 19645718

16. dUTP pyrophosphatase (DUTPDP_c), EC 3.6.1.23
   dUTP + H2O → H+ + dUMP + diphosphate  (cytosol)
   Genes: dut-1

17. dCTP deaminase (DCTPD_c), EC 3.5.4.13
   H2O + dCTP ⇌ ammonia + dUTP  (cytosol)
   Genes: dut-1

18. Ribonucleoside-diphosphate reductase (UDP) (RNDR4_m), EC 1.17.4.1
   UDP + 2 a reduced thioredoxin → dUDP + an oxidized thioredoxin + H2O  (mitochondrion)
   Genes: rnr-1 and rnr-2

19. Nucleoside-diphosphate kinase (ATP:dUDP) (NDPK6_m), EC 2.7.4.6
   dUDP + ATP → H+ + dUTP + ADP  (mitochondrion)
   Genes: (R05G6.5) or (Y48G8AL.15)

20. dUTP pyrophosphatase (DUTPDP_m), EC 3.6.1.23
   dUTP + H2O → H+ + dUMP + diphosphate  (mitochondrion)
   Genes: dut-1

21. dCTP deaminase (DCTPD_m), EC 3.5.4.13
   H2O + dCTP ⇌ ammonia + dUTP  (mitochondrion)
   Genes: dut-1

22. Ribonucleoside-diphosphate reductase (UDP), nuclear (tryparedoxin) (RNDR4_n), EC 1.17.4.1
   UDP + 2 a reduced thioredoxin → dUDP + an oxidized thioredoxin + H2O  (nucleus)
   Genes: rnr-1 and rnr-2

23. Nucleoside-diphosphate kinase (ATP:dUDP) (NDPK6_n), EC 2.7.4.6
   dUDP + ATP → H+ + dUTP + ADP  (nucleus)
   Genes: (R05G6.5) or (ndk-1) or (Y48G8AL.15)
   Evidence: PMID 19645718

24. dUTP pyrophosphatase (DUTPDP_n), EC 3.6.1.23
   dUTP + H2O → H+ + dUMP + diphosphate  (nucleus)
   Genes: dut-1

25. dCTP deaminase (DCTPD_n), EC 3.5.4.13
   H2O + dCTP ⇌ ammonia + dUTP  (nucleus)
   Genes: dut-1

26. Nucleoside-diphosphate kinase (ATP:CDP) (NDPK3_n), EC 2.7.4.6
   CDP + ATP → H+ + CTP + ADP  (nucleus)
   Genes: (R05G6.5) or (ndk-1) or (Y48G8AL.15)
   Evidence: PMID 19645718

27. Nucleoside-diphosphate kinase (ATP:CDP) (NDPK3_m), EC 2.7.4.6
   CDP + ATP → H+ + CTP + ADP  (mitochondrion)
   Genes: (R05G6.5) or (Y48G8AL.15)

28. Nucleoside-diphosphate kinase (ATP:CDP) (NDPK3_c), EC 2.7.4.6
   CDP + ATP → H+ + CTP + ADP  (cytosol)
   Genes: (R05G6.5) or (F55A3.6) or (ndk-1) or (Y48G8AL.15)
   Evidence: PMID 19645718

29. Ribonucleoside triphosphate reductase  CTP (RNTR3_c), EC 1.17.4.2
   CTP + a reduced flavodoxin → dCTP + an oxidized flavodoxin + H2O  (cytosol)

30. Orotate phosphoribosyltransferase (ORPT_c), EC 2.4.2.10
   orotidine-5-phosphate + diphosphate ⇌ 5-phosphoribosyl 1-pyrophosphate + orotate  (cytosol)
   Genes: (umps-1) or (R12E2.11)

31. RXN909_27_m, EC 2.7.1.15
   ATP + 2-deoxyribose → ADP + 2-deoxy-D-ribose-5-phosphate + 2 H+  (mitochondrion)
   Genes: F07A11.5

32. RXN909_27_c, EC 2.7.1.15
   ATP + 2-deoxyribose → ADP + 2-deoxy-D-ribose-5-phosphate + 2 H+  (cytosol)
   Genes: F07A11.5

33. carbamoyl-phosphate synthetase (glutamine-hydrolysing) (CBPS_c), EC 6.3.5.5
   2 ATP + L-glutamine + bicarbonate + H2O → 4 H+ + L-glutamate + 2 ADP + phosphate + carbamoyl-phosphate  (cytosol)
   Genes: pyr-1

34. Aspartate carbamoyltransferase (ASPCT_c), EC 2.1.3.2
   L-aspartate + carbamoyl-phosphate ⇌ H+ + N-carbamoyl-L-aspartate + phosphate  (cytosol)
   Genes: pyr-1

35. Dihydroorotase (DHORTS_c), EC 3.5.2.3
   (S)-dihydroorotate + H2O ⇌ H+ + N-carbamoyl-L-aspartate  (cytosol)
   Genes: pyr-1

36. Nucleoside-diphosphate kinase (ATP:UDP) (NDPK2_m), EC 2.7.4.6
   UDP + ATP → H+ + UTP + ADP  (mitochondrion)
   Genes: (R05G6.5) or (Y48G8AL.15)

37. Nucleoside-diphosphate kinase (ATP:UDP) (NDPK2_n), EC 2.7.4.6
   UDP + ATP → H+ + UTP + ADP  (nucleus)
   Genes: (R05G6.5) or (ndk-1) or (Y48G8AL.15)
   Evidence: PMID 19645718

38. Nucleoside-diphosphate kinase (ATP:UDP) (NDPK2_c), EC 2.7.4.6
   UDP + ATP → H+ + UTP + ADP  (cytosol)
   Genes: (R05G6.5) or (F55A3.6) or (ndk-1) or (Y48G8AL.15)
   Evidence: PMID 19645718

39. CTP synthetase (CTPS2_c), EC 6.3.4.2
   ATP + UTP + L-glutamine + H2O → 3 H+ + ADP + phosphate + CTP + L-glutamate  (cytosol)
   Genes: W06H3.3

40. Ribonucleoside triphosphate reductase  UTP (RNTR4_c), EC 1.17.4.2
   UTP + a reduced flavodoxin → dUTP + an oxidized flavodoxin + H2O  (cytosol)

41. Nucleoside-diphosphate kinase (ATP:dTDP) (NDPK4_c), EC 2.7.4.6
   dTDP + ATP → H+ + dTTP + ADP  (cytosol)
   Genes: (R05G6.5) or (F55A3.6) or (ndk-1) or (Y48G8AL.15)
   Evidence: PMID 19645718

42. Nucleoside-diphosphate kinase (ATP:dTDP) (NDPK4_n), EC 2.7.4.6
   dTDP + ATP → H+ + dTTP + ADP  (nucleus)
   Genes: (R05G6.5) or (ndk-1) or (Y48G8AL.15)
   Evidence: PMID 19645718

43. Nucleoside-diphosphate kinase (ATP:dTDP) (NDPK4_m), EC 2.7.4.6
   dTDP + ATP → H+ + dTTP + ADP  (mitochondrion)
   Genes: (R05G6.5) or (Y48G8AL.15)

44. Ribonucleoside-diphosphate reductase (CDP) (RNDR3_c), EC 1.17.4.1
   CDP + 2 a reduced thioredoxin → dCDP + an oxidized thioredoxin + H2O  (cytosol)
   Genes: rnr-1 and rnr-2

45. RXN909_353_c, EC 2.7.4.14
   ADP + dCDP → ATP + dCMP  (cytosol)
   Genes: C29F7.3

46. Nucleoside-diphosphate kinase (ATP:dCDP) (NDPK7_c), EC 2.7.4.6
   dCDP + ATP → H+ + dCTP + ADP  (cytosol)
   Genes: (R05G6.5) or (F55A3.6) or (ndk-1) or (Y48G8AL.15)
   Evidence: PMID 19645718

47. Ribonucleoside-diphosphate reductase (CDP) (RNDR3_m), EC 1.17.4.1
   CDP + 2 a reduced thioredoxin → dCDP + an oxidized thioredoxin + H2O  (mitochondrion)
   Genes: rnr-1 and rnr-2

48. Nucleoside-diphosphate kinase (ATP:dCDP) (NDPK7_m), EC 2.7.4.6
   dCDP + ATP → H+ + dCTP + ADP  (mitochondrion)
   Genes: (R05G6.5) or (Y48G8AL.15)

49. Ribonucleoside-diphosphate reductase (CDP), nuclear (tryparedoxin) (RNDR3_n), EC 1.17.4.1
   CDP + 2 a reduced thioredoxin → dCDP + an oxidized thioredoxin + H2O  (nucleus)
   Genes: rnr-1 and rnr-2

50. RXN909_353_n, EC 2.7.4.14
   ADP + dCDP → ATP + dCMP  (nucleus)
   Genes: C29F7.3

51. Nucleoside-diphosphate kinase (ATP:dCDP) (NDPK7_n), EC 2.7.4.6
   dCDP + ATP → H+ + dCTP + ADP  (nucleus)
   Genes: (R05G6.5) or (ndk-1) or (Y48G8AL.15)
   Evidence: PMID 19645718

52. Cytidine kinase (GTP) (CYTDK2_c), EC 2.7.1.-
   cytidine + GTP ⇌ H+ + CMP + GDP  (cytosol)

53. RIBONUCLEOSIDE_DIP_REDUCTII_RXN_c, EC 1.17.4.-
   CDP + an oxidized NrdH glutaredoxin-like protein → dCDP + a reduced NrdH glutaredoxin-like protein + H2O  (cytosol)

54. RXN0_722_c, EC 1.17.4.-
   UDP + a reduced NrdH glutaredoxin-like protein → dUDP + an oxidized NrdH glutaredoxin-like protein + H2O  (cytosol)

Genes: apy-1, mig-23, uda-1, W06H3.3, hap-1, upp-1, dhp-2, dhp-1, dut-1, rnr-1, rnr-2, C29F7.3, R05G6.5, ndk-1, Y48G8AL.15, F55A3.6, umps-1, R12E2.11, F13H8.7, F07A11.5, thk-1, pyr-1, dpyd-1